De Novo Triacylglycerol Biosynthesis TG(20:3(5Z,8Z,11Z)/22:5(7Z,10Z,13Z,16Z,19Z)/22:2(13Z,16Z)) (SMP0136742)

Organism: Mus musculus
Category: Metabolite Pathway / Metabolic

Description:
A triglyceride (TG, triacylglycerol, TAG, or triacylglyceride) is an ester derived from glycerol and three fatty acids. Triglycerides are the main constituents of body fat in humans and other animals, as well as vegetable fat. They are also present in the blood to enable the bidirectional transference of adipose fat and blood glucose from the liver, and are a major component of human skin oils. (Wikipedia) De novo biosynthesis of triglycerides is also known as the phosphatidic acid pathway, and it is mainly associated with the liver and adipose tissue. All membrane-localized enzymes are coloured dark green in the image. First, dihydroxyacetone phosphate (or glycerone phosphate) from glycolysis is used by the cytosolic enzyme glycerol-3-phosphate dehydrogenase [NAD(+)] to synthesize sn-glycerol 3-phosphate. Second, the mitochondrial outer membrane enzyme glycerol-3-phosphate acyltransferase esterifies an acyl-group to the sn-1 position of sn-glycerol 3-phosphate to form 1-acyl-sn-glycerol 3-phosphate (lysophosphatidic acid or LPA). The next three steps are localized to the endoplasmic reticulum membrane. The enzyme 1-acyl-sn-glycerol-3-phosphate acyltransferase converts LPA into phosphatidic acid (1,2-diacyl-sn-glycerol 3-phosphate) by esterifying an acyl-group to the sn-2 position of the glycerol backbone. Next, magnesium-dependent phosphatidate phosphatase catalyzes the conversion of phosphatidic acid into diacylglycerol. Last, the enzyme diacylglycerol O-acyltransferase synthesizes triacylglycerol from diacylglycerol and a fatty acyl-CoA.

Proteins:
Glycerol-3-phosphate dehydrogenase [NAD(+)], cytoplasmic (Gpd1, P13707); Glycerol-3-phosphate dehydrogenase [NAD(+)], cytoplasmic (Gpd1, Q5DTS5); Glycerol-3-phosphate acyltransferase; 1-acyl-sn-glycerol-3-phosphate acyltransferase

Genes in the diagram:
Gpam, Agpat1, Lpin1, Dgat1

Metabolites:
Clupanodonoyl-CoA; Coenzyme A; DG(20:3(5Z,8Z,11Z)/22:5(7Z,10Z,13Z,16Z,19Z)/0:0); Dihydroxyacetone phosphate; Docosadienoyl-CoA; Glycerol 3-phosphate; Hydrogen Ion; LysoPA(20:3(5Z,8Z,11Z)/0:0); Meadoyl-CoA; NAD; NADH; PA(20:3(5Z,8Z,11Z)/22:5(7Z,10Z,13Z,16Z,19Z)); Phosphate; TG(20:3(5Z,8Z,11Z)/22:5(7Z,10Z,13Z,16Z,19Z)/22:2(13Z,16Z)); Water

Reactions among these elements:
1. Dihydroxyacetone phosphate + NADH => Glycerol 3-phosphate + NAD; catalysed by Glycerol-3-phosphate dehydrogenase [NAD(+)], cytoplasmic (Gpd1)
2. Meadoyl-CoA + Glycerol 3-phosphate => Coenzyme A + LysoPA(20:3(5Z,8Z,11Z)/0:0); catalysed by Glycerol-3-phosphate acyltransferase (Gpam)
3. LysoPA(20:3(5Z,8Z,11Z)/0:0) + Clupanodonoyl-CoA => Coenzyme A + PA(20:3(5Z,8Z,11Z)/22:5(7Z,10Z,13Z,16Z,19Z)); catalysed by 1-Acyl-sn-glycerol-3-phosphate acyltransferase (Agpat2)
4. PA(20:3(5Z,8Z,11Z)/22:5(7Z,10Z,13Z,16Z,19Z)) + Water => DG(20:3(5Z,8Z,11Z)/22:5(7Z,10Z,13Z,16Z,19Z)/0:0) + Phosphate; catalysed by Phosphatidate phosphatase (Lpin1)
5. DG(20:3(5Z,8Z,11Z)/22:5(7Z,10Z,13Z,16Z,19Z)/0:0) + Docosadienoyl-CoA => TG(20:3(5Z,8Z,11Z)/22:5(7Z,10Z,13Z,16Z,19Z)/22:2(13Z,16Z)) + Coenzyme A; catalysed by Diacylglycerol O-acyltransferase

References:
PMID 3027100, PMID 3755721, PMID 3015943, PMID 1721057, PMID 16682971, PMID 16141072, PMID 9299423, PMID 14656967, PMID 15367102, PMID 11792863, PMID 11138012, PMID 9789033